A KEGG organism pathway
Organism: Enterobacter pseudoroggenkampii (Prokaryotes > Bacteria > Enterobacteria > Enterobacter) (part 10 of 10)
Genes are placed on KEGG's reference pathway by orthology. The organism may not use every step.

## Further reactions
  Nicotinamide-beta-riboside <=> Nicotinamide D-ribonucleotide. ATP + Nicotinamide-beta-riboside <=> ADP + Nicotinamide D-ribonucleotide (R02324, EC 2.7.1.22). Catalysed by HTH-type transcriptional regulator, transcriptional repressor of NAD biosynthesis genes: nadR.
  Deoxycytidine <=> Deoxyuridine. Deoxycytidine + H2O <=> Deoxyuridine + Ammonia (R02485, EC 3.5.4.5). Catalysed by cytidine deaminase: cdd.
  Deoxyuridine <=> dUMP. ATP + Deoxyuridine <=> ADP + dUMP (R02099, EC 2.7.1.21). Catalysed by thymidine kinase: tdk.
  Deoxyuridine <=> dUMP. dUMP + H2O <=> Deoxyuridine + Orthophosphate (R02102, EC 3.1.3.5, 3.1.3.89, 3.1.3.-). Catalysed by 5'-nucleotidase: nagD; 5'/3'-nucleotidase: surE; 5'-deoxynucleotidase: yfbR; pyrimidine 5'-nucleotidase: yjjG; 5'-nucleotidase / UDP-sugar diphosphatase: ushA.
  Deoxyuridine <=> Uracil. Deoxyuridine + Orthophosphate <=> Uracil + 2-Deoxy-D-ribose 1-phosphate (R02484, EC 2.4.2.3, 2.4.2.4, 2.4.2.1). Catalysed by uridine phosphorylase: udp; thymidine phosphorylase: deoA; purine-nucleoside phosphorylase: xapA; purine-nucleoside phosphorylase: deoD.
  (R)-Lactaldehyde <=> Methylglyoxal. (R)-Lactaldehyde + NAD+ <=> Methylglyoxal + NADH + H+ (R02527, EC 1.1.1.79). Catalysed by glyoxylate/hydroxypyruvate reductase: ghrA.
  (R)-S-Lactoylglutathione <=> Methylglyoxal. (R)-S-Lactoylglutathione <=> Glutathione + Methylglyoxal (R02530, EC 4.4.1.5). Catalysed by lactoylglutathione lyase: gloA (QVH39_09770), QVH39_12570.
  Mannitol <=> D-Mannitol 1-phosphate. Protein N(pi)-phospho-L-histidine + Mannitol <=> Protein histidine + D-Mannitol 1-phosphate (R02704, EC 2.7.1.197). Catalysed by mannitol PTS system EIICBA or EIICB component: QVH39_00670.
  beta-D-Fructose 6-phosphate <=> alpha-D-Glucose 6-phosphate. alpha-D-Glucose 6-phosphate <=> beta-D-Fructose 6-phosphate (R02740, EC 5.3.1.9). Catalysed by glucose-6-phosphate isomerase: pgi.
  2-Deoxy-D-ribose 1-phosphate <=> 2-Deoxy-D-ribose 5-phosphate (R02749, EC 5.4.2.7). Catalysed by phosphopentomutase: deoB.
  2-Deoxy-D-ribose 5-phosphate <=> D-Glyceraldehyde 3-phosphate. 2-Deoxy-D-ribose 5-phosphate <=> D-Glyceraldehyde 3-phosphate + Acetaldehyde (R01066, EC 4.1.2.4). Catalysed by deoxyribose-phosphate aldolase: deoC (QVH39_03095).
  2-Deoxy-D-ribose 5-phosphate <=> Deoxyribose. 2-Deoxy-D-ribose 5-phosphate + ADP <=> Deoxyribose + ATP (R02750, EC 2.7.1.15). Catalysed by ribokinase: rbsK.
  3-Oxoacyl-[acyl-carrier protein] <=> (3R)-3-Hydroxyacyl-[acyl-carrier protein]. (3R)-3-Hydroxyacyl-[acyl-carrier protein] + NADP+ <=> 3-Oxoacyl-[acyl-carrier protein] + NADPH + H+ (R02767, EC 1.1.1.100). Catalysed by 3-oxoacyl-[acyl-carrier protein] reductase: QVH39_05855, fabG, QVH39_21790.
  (3R)-3-Hydroxyacyl-[acyl-carrier protein] <=> trans-2,3-Dehydroacyl-[acyl-carrier protein]. (3R)-3-Hydroxyacyl-[acyl-carrier protein] <=> trans-2,3-Dehydroacyl-[acyl-carrier protein] + H2O (R10208, EC 4.2.1.59). Catalysed by 3-hydroxyacyl-[acyl-carrier protein] dehydratase / trans-2-decenoyl-[acyl-carrier protein] isomerase: fabA; 3-hydroxyacyl-[acyl-carrier-protein] dehydratase: fabZ.
  UDP-N-acetylmuramoyl-L-alanine <=> UDP-N-acetylmuramoyl-L-alanyl-D-glutamate. ATP + UDP-N-acetylmuramoyl-L-alanine + D-Glutamate <=> ADP + Orthophosphate + UDP-N-acetylmuramoyl-L-alanyl-D-glutamate (R02783, EC 6.3.2.9). Catalysed by UDP-N-acetylmuramoylalanine--D-glutamate ligase: murD (QVH39_03550).
  UDP-N-acetylmuramoyl-L-alanyl-gamma-D-glutamyl-L-lysine <=> UDPMurNAc(oyl-L-Ala-D-gamma-Glu-L-Lys-D-Ala-D-Ala). ATP + UDP-N-acetylmuramoyl-L-alanyl-gamma-D-glutamyl-L-lysine + D-Alanyl-D-alanine <=> ADP + Orthophosphate + UDPMurNAc(oyl-L-Ala-D-gamma-Glu-L-Lys-D-Ala-D-Ala) (R04573, EC 6.3.2.10). Catalysed by UDP-N-acetylmuramoyl-tripeptide--D-alanyl-D-alanine ligase: murF.
  UDPMurNAc(oyl-L-Ala-D-gamma-Glu-L-Lys-D-Ala-D-Ala) <=> MurAc(oyl-L-Ala-D-gamma-Glu-L-Lys-D-Ala-D-Ala)-diphospho-undecaprenol. UDPMurNAc(oyl-L-Ala-D-gamma-Glu-L-Lys-D-Ala-D-Ala) + di-trans,poly-cis-Undecaprenyl phosphate <=> UMP + MurAc(oyl-L-Ala-D-gamma-Glu-L-Lys-D-Ala-D-Ala)-diphospho-undecaprenol (R05629, EC 2.7.8.13). Catalysed by phospho-N-acetylmuramoyl-pentapeptide-transferase: mraY.
  MurAc(oyl-L-Ala-D-gamma-Glu-L-Lys-D-Ala-D-Ala)-diphospho-undecaprenol <=> Undecaprenyl-diphospho-N-acetylmuramoyl-(N-acetylglucosamine)-L-alanyl-gamma-D-glutamyl-L-lysyl-D-alanyl-D-alanine. MurAc(oyl-L-Ala-D-gamma-Glu-L-Lys-D-Ala-D-Ala)-diphospho-undecaprenol + UDP-N-acetyl-alpha-D-glucosamine <=> Undecaprenyl-diphospho-N-acetylmuramoyl-(N-acetylglucosamine)-L-alanyl-gamma-D-glutamyl-L-lysyl-D-alanyl-D-alanine + UDP (R05662, EC 2.4.1.227). Catalysed by UDP-N-acetylglucosamine--N-acetylmuramyl-(pentapeptide) pyrophosphoryl-undecaprenol N-acetylglucosamine transferase: murG.
  XTP <=> Xanthosine 5'-phosphate. XTP + H2O <=> Xanthosine 5'-phosphate + Diphosphate (R02720, EC 3.6.1.66). Catalysed by XTP/dITP diphosphohydrolase: QVH39_19305.
  Pantetheine <=> Pantetheine 4'-phosphate. ATP + Pantetheine <=> ADP + Pantetheine 4'-phosphate (R02971, EC 2.7.1.33). Catalysed by type I pantothenate kinase: coaA.
  UDP-N-acetylmuramoyl-L-alanine <=> UDP-N-acetylmuramate. ATP + UDP-N-acetylmuramate + L-Alanine <=> ADP + Orthophosphate + UDP-N-acetylmuramoyl-L-alanine (R03193, EC 6.3.2.8). Catalysed by UDP-N-acetylmuramate--alanine ligase: murC (QVH39_03565).
  O-Acetyl-L-homoserine <=> L-Cystathionine. O-Acetyl-L-homoserine + L-Cysteine <=> L-Cystathionine + Acetate (R03217, EC 2.5.1.48). Catalysed by cystathionine gamma-synthase: metB.
  4-Trimethylammoniobutanal <=> 4-Trimethylammoniobutanoate. 4-Trimethylammoniobutanal + NAD+ + H2O <=> 4-Trimethylammoniobutanoate + NADH + H+ (R03283, EC 1.2.1.3). Catalysed by aldehyde dehydrogenase (NAD+): QVH39_02780.
  3-Hydroxyphenylacetate <=> 3,4-Dihydroxyphenylacetate. 3-Hydroxyphenylacetate + Oxygen + NADH + H+ <=> 3,4-Dihydroxyphenylacetate + NAD+ + H2O (R03299, EC 1.14.14.9). Catalysed by 4-hydroxyphenylacetate 3-monooxygenase: hpaB; flavin reductase (NADH): QVH39_02880.
  2-Carboxy-2,5-dihydro-5-oxofuran-2-acetate <=> 2-Oxo-2,3-dihydrofuran-5-acetate. 2-Carboxy-2,5-dihydro-5-oxofuran-2-acetate <=> 2-Oxo-2,3-dihydrofuran-5-acetate + CO2 (R03470, EC 4.1.1.44). Catalysed by 4-carboxymuconolactone decarboxylase: QVH39_02820, QVH39_05635, QVH39_11765.
  2',3'-Cyclic AMP <=> 3'-AMP. 2',3'-Cyclic AMP + H2O <=> 3'-AMP (R03537, EC 3.1.4.16). Catalysed by 2',3'-cyclic-nucleotide 2'-phosphodiesterase / 3'-nucleotidase: QVH39_02255.
  3'-AMP <=> Adenosine. 3'-AMP + H2O <=> Adenosine + Orthophosphate (R01562, EC 3.1.3.6). Catalysed by 2',3'-cyclic-nucleotide 2'-phosphodiesterase / 3'-nucleotidase: QVH39_02255; 5'/3'-nucleotidase: surE.
  2',3'-Cyclic UMP <=> 3'-UMP. 2',3'-Cyclic UMP + H2O <=> 3'-UMP (R03538, EC 3.1.4.16). Catalysed by 2',3'-cyclic-nucleotide 2'-phosphodiesterase / 3'-nucleotidase: QVH39_02255.
  3'-UMP <=> Uridine. 3'-UMP + H2O <=> Uridine + Orthophosphate (R01877, EC 3.1.3.6). Catalysed by 2',3'-cyclic-nucleotide 2'-phosphodiesterase / 3'-nucleotidase: QVH39_02255; 5'/3'-nucleotidase: surE.
  Carbamate <=> Carbamoyl phosphate. ATP + Carbamate <=> ADP + Carbamoyl phosphate (R01395, EC 2.7.2.2, 6.3.5.5). Catalysed by carbamate kinase: arcC, QVH39_18015; carbamoyl-phosphate synthase large subunit: carB; carbamoyl-phosphate synthase small subunit: carA.
  L-Selenocysteine <=> L-Alanine + Hydrogen selenide. L-Selenocysteine + Reduced acceptor <=> Hydrogen selenide + L-Alanine + Acceptor (R03599, EC 4.4.1.16). Catalysed by cysteine desulfurase / selenocysteine lyase: sufS (QVH39_09600).
  Hydrogen selenide <=> Selenophosphoric acid. ATP + Hydrogen selenide + H2O <=> AMP + Selenophosphoric acid + Orthophosphate (R03595, EC 2.7.9.3). Catalysed by selenide, water dikinase: selD (QVH39_09110).
  Selenophosphoric acid <=> L-Selenocysteinyl-tRNA(Sec). L-Seryl-tRNA(Sec) + Selenophosphoric acid <=> L-Selenocysteinyl-tRNA(Sec) + Orthophosphate (R08219, EC 2.9.1.1). Catalysed by L-seryl-tRNA(Ser) seleniumtransferase: selA (QVH39_00690), QVH39_02430.
  Linoleate <=> Phosphatidylcholine. Phosphatidylcholine + H2O <=> 1-Acyl-sn-glycero-3-phosphocholine + Linoleate (R07064, EC 3.1.1.4). Catalysed by phospholipase A1/A2: pldA.
  Glutaminyl-tRNA <=> L-Glutamine. ATP + L-Glutamine + tRNA(Gln) <=> AMP + Diphosphate + Glutaminyl-tRNA (R03652, EC 6.1.1.18). Catalysed by glutaminyl-tRNA synthetase: glnS (QVH39_06200).
  Aminoacetone <=> Methylglyoxal. Aminoacetone + H2O + Oxygen <=> Methylglyoxal + Ammonia + Hydrogen peroxide (R02529, EC 1.4.3.21). Catalysed by primary-amine oxidase: tynA.
  Phylloquinone <=> Phylloquinol. Phylloquinone + NADH + H+ <=> Phylloquinol + NAD+ (R03816, EC 1.6.5.2). Catalysed by NAD(P)H dehydrogenase (quinone): QVH39_10770; NAD(P)H dehydrogenase (quinone): wrbA, QVH39_18885; NAD(P)H dehydrogenase (quinone): QVH39_02245.
  2',3'-Cyclic CMP <=> 3'-CMP. 2',3'-Cyclic CMP + H2O <=> 3'-CMP (R03929, EC 3.1.4.16). Catalysed by 2',3'-cyclic-nucleotide 2'-phosphodiesterase / 3'-nucleotidase: QVH39_02255.
  3'-CMP <=> Cytidine. 3'-CMP + H2O <=> Cytidine + Orthophosphate (R02370, EC 3.1.3.6). Catalysed by 2',3'-cyclic-nucleotide 2'-phosphodiesterase / 3'-nucleotidase: QVH39_02255; 5'/3'-nucleotidase: surE.
  3-Hydroxyisovaleryl-CoA <=> 3-Methylcrotonyl-CoA. 3-Hydroxyisovaleryl-CoA <=> 3-Methylcrotonyl-CoA + H2O (R04137, EC 4.2.1.17). Catalysed by enoyl-CoA hydratase: paaF; 3-hydroxyacyl-CoA dehydrogenase / enoyl-CoA hydratase / 3-hydroxybutyryl-CoA epimerase: fadJ; 3-hydroxyacyl-CoA dehydrogenase / enoyl-CoA hydratase / 3-hydroxybutyryl-CoA epimerase / enoyl-CoA isomerase: fadB.
  Globoside <=> alpha-D-Galactosyl-(1->4)-beta-D-galactosyl-(1->4)-beta-D-glucosyl-(1<->1)-ceramide. alpha-D-Galactosyl-(1->4)-beta-D-galactosyl-(1->4)-beta-D-glucosyl-(1<->1)-ceramide + N-Acetyl-D-galactosamine <=> Globoside + H2O (R04184, EC 3.2.1.52). Catalysed by hexosaminidase: QVH39_02480.
  (2S,3S)-3-Hydroxy-2-methylbutanoyl-CoA <=> 2-Methylacetoacetyl-CoA. (2S,3S)-3-Hydroxy-2-methylbutanoyl-CoA + NAD+ <=> 2-Methylacetoacetyl-CoA + NADH + H+ (R04203, EC 1.1.1.35). Catalysed by 3-hydroxyacyl-CoA dehydrogenase / enoyl-CoA hydratase / 3-hydroxybutyryl-CoA epimerase: fadJ; 3-hydroxyacyl-CoA dehydrogenase / enoyl-CoA hydratase / 3-hydroxybutyryl-CoA epimerase / enoyl-CoA isomerase: fadB.
  (2S,3S)-3-Hydroxy-2-methylbutanoyl-CoA <=> 2-Methylbut-2-enoyl-CoA. (2S,3S)-3-Hydroxy-2-methylbutanoyl-CoA <=> 2-Methylbut-2-enoyl-CoA + H2O (R04204, EC 4.2.1.17). Catalysed by enoyl-CoA hydratase: paaF; 3-hydroxyacyl-CoA dehydrogenase / enoyl-CoA hydratase / 3-hydroxybutyryl-CoA epimerase: fadJ; 3-hydroxyacyl-CoA dehydrogenase / enoyl-CoA hydratase / 3-hydroxybutyryl-CoA epimerase / enoyl-CoA isomerase: fadB.
  N-Acetyl-D-galactosaminyl-(N-acetylneuraminyl)-D-galactosyl-D-glucosylceramide <=> GM3. N-Acetyl-D-galactosaminyl-(N-acetylneuraminyl)-D-galactosyl-D-glucosylceramide + H2O <=> GM3 + N-Acetyl-D-galactosamine (R04586, EC 3.2.1.52). Catalysed by hexosaminidase: QVH39_02480.
  5-Hydroxyindoleacetaldehyde <=> 5-Hydroxyindoleacetate. 5-Hydroxyindoleacetaldehyde + NAD+ + H2O <=> 5-Hydroxyindoleacetate + H+ + NADH (R04903, EC 1.2.1.3). Catalysed by aldehyde dehydrogenase (NAD+): QVH39_02780.
  Se-Methyl-L-selenocysteine <=> Methaneselenol. Se-Methyl-L-selenocysteine + H2O <=> Pyruvate + Ammonia + Methaneselenol (R09366, EC 4.4.1.1). Catalysed by cystathionine gamma-lyase: QVH39_09625.
  L-Selenocysteine <=> L-Selenocystathionine. O-Phosphorylhomoserine + L-Selenocysteine <=> L-Selenocystathionine + Orthophosphate (R04944, EC 2.5.1.48). Catalysed by cystathionine gamma-synthase: metB.
  L-Selenocystathionine <=> Selenohomocysteine. L-Selenocystathionine + H2O <=> Selenohomocysteine + Ammonia + Pyruvate (R04941, EC 4.4.1.13). Catalysed by cysteine-S-conjugate beta-lyase: metC; cysteine-S-conjugate beta-lyase: QVH39_09930.
  Selenohomocysteine <=> L-Selenomethionine. Selenohomocysteine + 5-Methyltetrahydropteroyltri-L-glutamate <=> L-Selenomethionine + Tetrahydropteroyltri-L-glutamate (R09365, EC 2.1.1.13, 2.1.1.14). Catalysed by 5-methyltetrahydrofolate--homocysteine methyltransferase: metH; 5-methyltetrahydropteroyltriglutamate--homocysteine methyltransferase: QVH39_10940, metE.
  L-Selenomethionine <=> Methaneselenol. L-Selenomethionine + H2O <=> Methaneselenol + Ammonia + 2-Oxobutanoate (R04770, EC 4.4.1.1). Catalysed by cystathionine gamma-lyase: QVH39_09625.
  L-Selenomethionine <=> Selenomethionyl-tRNA(Met). ATP + L-Selenomethionine + tRNA(Met) <=> AMP + Diphosphate + Selenomethionyl-tRNA(Met) (R04773, EC 6.1.1.10). Catalysed by methionyl-tRNA synthetase: metG (QVH39_15520).
  L-Selenocysteine <=> L-Selenocystathionine. O-Succinyl-L-homoserine + L-Selenocysteine <=> L-Selenocystathionine + Succinate (R04946, EC 2.5.1.48). Catalysed by cystathionine gamma-synthase: metB.
  GA2 <=> Lactosylceramide. GA2 + H2O <=> Lactosylceramide + N-Acetyl-D-galactosamine (R03492, EC 3.2.1.52). Catalysed by hexosaminidase: QVH39_02480.
  2',3'-Cyclic GMP <=> Guanosine 3'-phosphate. 2',3'-Cyclic GMP + H2O <=> Guanosine 3'-phosphate (R05135, EC 3.1.4.16). Catalysed by 2',3'-cyclic-nucleotide 2'-phosphodiesterase / 3'-nucleotidase: QVH39_02255.
  Guanosine 3'-phosphate <=> Guanosine. Guanosine 3'-phosphate + H2O <=> Guanosine + Orthophosphate (R02148, EC 3.1.3.6). Catalysed by 2',3'-cyclic-nucleotide 2'-phosphodiesterase / 3'-nucleotidase: QVH39_02255; 5'/3'-nucleotidase: surE.
  trans-3-Chloroacrylic acid <=> trans-3-Chloroallyl aldehyde. trans-3-Chloroallyl aldehyde + H2O <=> trans-3-Chloroacrylic acid + 2 H+ (R05237, EC 1.2.1.3). Catalysed by aldehyde dehydrogenase (NAD+): QVH39_02780.
  trans-3-Chloroallyl aldehyde <=> trans-3-Chloro-2-propene-1-ol. trans-3-Chloro-2-propene-1-ol + NAD+ <=> trans-3-Chloroallyl aldehyde + NADH + H+ (R05233, EC 1.1.1.1). Catalysed by S-(hydroxymethyl)glutathione dehydrogenase / alcohol dehydrogenase: QVH39_11155; acetaldehyde dehydrogenase / alcohol dehydrogenase: adhE; alcohol dehydrogenase, propanol-preferring: adhP.
  cis-3-Chloroacrylic acid <=> cis-3-Chloroallyl aldehyde. cis-3-Chloroallyl aldehyde + H2O <=> cis-3-Chloroacrylic acid + 2 H+ (R05238, EC 1.2.1.3). Catalysed by aldehyde dehydrogenase (NAD+): QVH39_02780.
  cis-3-Chloroallyl aldehyde <=> cis-3-Chloro-2-propene-1-ol. cis-3-Chloro-2-propene-1-ol + NAD+ <=> cis-3-Chloroallyl aldehyde + NADH + H+ (R05234, EC 1.1.1.1). Catalysed by S-(hydroxymethyl)glutathione dehydrogenase / alcohol dehydrogenase: QVH39_11155; acetaldehyde dehydrogenase / alcohol dehydrogenase: adhE; alcohol dehydrogenase, propanol-preferring: adhP.
  Chloroacetic acid <=> Chloroacetaldehyde. Chloroacetaldehyde + NAD+ + H2O <=> Chloroacetic acid + NADH + H+ (R05286, EC 1.2.1.3). Catalysed by aldehyde dehydrogenase (NAD+): QVH39_02780.
  Chloroacetic acid <=> Glycolate. Chloroacetic acid + H2O <=> Glycolate + Hydrochloric acid (R05287, EC 3.8.1.3). Catalysed by haloacetate dehalogenase: QVH39_09955.
  cis-2-Chloro-4-carboxymethylenebut-2-en-1,4-olide <=> 2-Chloromaleylacetate. cis-2-Chloro-4-carboxymethylenebut-2-en-1,4-olide + H2O <=> 2-Chloromaleylacetate (R05511, EC 3.1.1.45). Catalysed by carboxymethylenebutenolidase: QVH39_22195.
  D-Galactarate <=> 5-Dehydro-4-deoxy-D-glucarate. D-Galactarate <=> 5-Dehydro-4-deoxy-D-glucarate + H2O (R05608, EC 4.2.1.42). Catalysed by galactarate dehydratase: garD (QVH39_20315).
  Reduced riboflavin <=> Riboflavin. Reduced riboflavin + NADP+ <=> Riboflavin + NADPH + H+ (R05707, EC 1.5.1.41). Catalysed by NAD(P)H-flavin reductase: fre.
  Cobalt-precorrin 3 <=> Cobalt-precorrin 4. Cobalt-precorrin 3 + S-Adenosyl-L-methionine <=> Cobalt-precorrin 4 + S-Adenosyl-L-homocysteine (R05809, EC 2.1.1.131). Catalysed by precorrin-3B C17-methyltransferase / cobalt-factor III methyltransferase: QVH39_07980.
  D-Sorbitol <=> Sorbitol 6-phosphate. Protein N(pi)-phospho-L-histidine + D-Sorbitol <=> Protein histidine + Sorbitol 6-phosphate (R05820, EC 2.7.1.198). Catalysed by glucitol/sorbitol PTS system EIIA component: srlB (QVH39_18250); glucitol/sorbitol PTS system EIIB component: QVH39_18245; glucitol/sorbitol PTS system EIIC component: srlA (QVH39_18240).
  Sorbitol 6-phosphate <=> D-Fructose 6-phosphate. Sorbitol 6-phosphate + NAD+ <=> D-Fructose 6-phosphate + NADH + H+ (R07133, EC 1.1.1.140). Catalysed by sorbitol-6-phosphate 2-dehydrogenase: srlD (QVH39_18255).
  L-Allothreonine <=> Glycine. L-Allothreonine <=> Glycine + Acetaldehyde (R06171, EC 4.1.2.48). Catalysed by threonine aldolase: ltaE.
  1-(1-Alkenyl)-sn-glycero-3-phosphoethanolamine <=> O-1-Alk-1-enyl-2-acyl-sn-glycero-3-phosphoethanolamine. O-1-Alk-1-enyl-2-acyl-sn-glycero-3-phosphoethanolamine + H2O <=> 1-(1-Alkenyl)-sn-glycero-3-phosphoethanolamine + Carboxylate (R07379, EC 3.1.1.4). Catalysed by phospholipase A1/A2: pldA.
  (R)-Lipoate <=> Lipoyl-AMP. ATP + (R)-Lipoate <=> Diphosphate + Lipoyl-AMP (R07770, EC 6.3.1.20). Catalysed by lipoate---protein ligase: lplA.
  4-Fluoromuconolactone <=> 2-Maleylacetate. 4-Fluoromuconolactone + H2O <=> 2-Maleylacetate + Hydrofluoric acid (R08121, EC 3.1.1.45). Catalysed by carboxymethylenebutenolidase: QVH39_22195.
  N-Acetyl-D-galactosamine <=> N-Acetyl-D-galactosamine 6-phosphate. N-Acetyl-D-galactosamine + Protein N(pi)-phospho-L-histidine <=> N-Acetyl-D-galactosamine 6-phosphate + Protein histidine (R08366, EC 2.7.1.-). Catalysed by N-acetylgalactosamine PTS system EIIA component: agaF (QVH39_20345); N-acetylgalactosamine PTS system EIIB component: agaV (QVH39_20330); N-acetylgalactosamine PTS system EIIC component: agaW (QVH39_20335); N-acetylgalactosamine PTS system EIID component: agaE (QVH39_20340).
  N-Acetyl-D-galactosamine 6-phosphate <=> D-Galactosamine 6-phosphate. N-Acetyl-D-galactosamine 6-phosphate + H2O <=> D-Galactosamine 6-phosphate + Acetate (R05168, EC 3.5.1.-). Catalysed by N-acetylgalactosamine-6-phosphate deacetylase: nagA (QVH39_20350).
  D-Galactosamine <=> D-Galactosamine 6-phosphate. D-Galactosamine + Protein N(pi)-phospho-L-histidine <=> D-Galactosamine 6-phosphate + Protein histidine (R08367, EC 2.7.1.-). Catalysed by N-acetylgalactosamine PTS system EIIA component: agaF.
  FADH2 <=> FAD. FADH2 + NAD+ <=> FAD + NADH + H+ (R09748, EC 1.5.1.36). Catalysed by flavin reductase (NADH): QVH39_02880.
  Reduced riboflavin <=> Riboflavin. Reduced riboflavin + NAD+ <=> Riboflavin + NADH + H+ (R09750, EC 1.5.1.36, 1.5.1.41). Catalysed by flavin reductase (NADH): QVH39_02880; NAD(P)H-flavin reductase: fre.
  1D-chiro-Inositol <=> 1-Keto-D-chiro-inositol. 1D-chiro-Inositol + NAD+ <=> 1-Keto-D-chiro-inositol + NADH + H+ (R09951, EC 1.1.1.369). Catalysed by myo-inositol 2-dehydrogenase / D-chiro-inositol 1-dehydrogenase: iolG.
  Linamarin <=> Acetone cyanohydrin. Linamarin + H2O <=> Acetone cyanohydrin + beta-D-Glucose (R10040, EC 3.2.1.21). Catalysed by beta-glucosidase: bglX.
  Biotin sulfoxide <=> Biotin. Biotin sulfoxide + NADPH + H+ <=> Biotin + NADP+ + H2O (R10127, EC 1.-.-.-). Catalysed by biotin/methionine sulfoxide reductase: QVH39_00925.
  Propane-1,2-diol <=> Hydroxyacetone. Propane-1,2-diol + NAD+ <=> Hydroxyacetone + NADH + H+ (R10717, EC 1.1.1.6). Catalysed by glycerol dehydrogenase: QVH39_22610.
  L-Allothreonine <=> L-2-Amino-3-oxobutanoic acid. L-Allothreonine + NADP+ <=> L-2-Amino-3-oxobutanoic acid + NADPH + H+ (R10851, EC 1.1.1.381). Catalysed by 3-hydroxy acid dehydrogenase / malonic semialdehyde reductase: ydfG.
  (S)-2-Aminobutanoate <=> 2-Oxobutanoate. (S)-2-Aminobutanoate + 2-Oxoglutarate <=> 2-Oxobutanoate + L-Glutamate (R10991, EC 2.6.1.42). Catalysed by branched-chain amino acid aminotransferase: ilvE.
  (S)-2-Aminobutanoate <=> gamma-L-Glutamyl-L-2-aminobutyrate. ATP + L-Glutamate + (S)-2-Aminobutanoate <=> ADP + Orthophosphate + gamma-L-Glutamyl-L-2-aminobutyrate (R10993, EC 6.3.2.2). Catalysed by glutamate---cysteine ligase: gshA.
  gamma-L-Glutamyl-L-2-aminobutyrate <=> Ophthalmate. ATP + gamma-L-Glutamyl-L-2-aminobutyrate + Glycine <=> ADP + Orthophosphate + Ophthalmate (R10994, EC 6.3.2.3). Catalysed by glutathione synthase: gshB.
  (R)-Lipoate <=> Enzyme N6-(lipoyl)lysine. ATP + (R)-Lipoate + [Lipoyl-carrier protein]-L-lysine <=> Protein N6-(lipoyl)lysine + AMP + Diphosphate (R11143, EC 6.3.1.20). Catalysed by lipoate---protein ligase: lplA.
  Oxamate <=> Oxalate. Oxamate + H2O <=> Oxalate + Ammonia (R11617, EC 3.5.1.126). Catalysed by oxamate amidohydrolase: hpxW (QVH39_08130).
  H. pylori KDO2-lipid IVA <=> Stearoyl-KDO2-lipid IVA. Octadecanoyl-[acyl-carrier protein] + H. pylori KDO2-lipid IVA <=> Stearoyl-KDO2-lipid IVA + Acyl-carrier protein (R12193, EC 2.3.1.-). Catalysed by Kdo2-lipid IVA lauroyltransferase/acyltransferase: QVH39_08520, QVH39_12325.
  Acyl-[acyl-carrier protein] <=> Acyl phosphate. Acyl-[acyl-carrier protein] + Orthophosphate <=> Acyl phosphate + Acyl-carrier protein (R12240, EC 2.3.1.274). Catalysed by phosphate acyltransferase: plsX (QVH39_08700).
  (R)-Lipoate <=> Lipoylprotein. ATP + (R)-Lipoate + Glycine cleavage system H <=> Lipoylprotein + AMP + Diphosphate (R12433, EC 6.3.1.20). Catalysed by lipoate---protein ligase: lplA.
  Dihydrolipoate <=> Dihydrolipoyl-AMP. ATP + Dihydrolipoate <=> Dihydrolipoyl-AMP + Diphosphate (R12434). Catalysed by lipoate---protein ligase: lplA.
  Daidzin <=> Daidzein. Daidzin + H2O <=> Daidzein + beta-D-Glucose (R13051, EC 3.2.1.21). Catalysed by beta-glucosidase: bglX.
  Acyl-[acyl-carrier protein] + Malonyl-[acyl-carrier protein] <=> 3-Oxoacyl-[acyl-carrier protein] + CO2 + Acyl-carrier protein (R02768, EC 2.3.1.179, 2.3.1.41). Catalysed by 3-oxoacyl-[acyl-carrier-protein] synthase I: fabB, QVH39_21780; 3-oxoacyl-[acyl-carrier-protein] synthase II: fabF, QVH39_21795.

## Other genes on the map
  cydX (QVH39_06380): cytochrome bd-I oxidase subunit CydX [K00424; EC 7.1.1.7]
  atpB (QVH39_23070): F0F1 ATP synthase subunit A [K02108]
  atpF (QVH39_23080): F0F1 ATP synthase subunit B [K02109]
  atpE (QVH39_23075): F0F1 ATP synthase subunit C [K02110]
  atpA (QVH39_23090): F0F1 ATP synthase subunit alpha [K02111; EC 7.1.2.2, 7.2.2.1]
  atpD (QVH39_23100): F0F1 ATP synthase subunit beta [K02112; EC 7.1.2.2, 7.2.2.1]
  atpH (QVH39_23085): F0F1 ATP synthase subunit delta [K02113]
  QVH39_23105: F0F1 ATP synthase subunit epsilon [K02114]
  atpG (QVH39_23095): F0F1 ATP synthase subunit gamma [K02115]
  QVH39_04830: cytochrome o ubiquinol oxidase subunit III [K02299]
  QVH39_04825: cytochrome o ubiquinol oxidase subunit IV [K02300]
  nagB (QVH39_06190): glucosamine-6-phosphate deaminase [K02564; EC 3.5.99.6]
  rfaC (QVH39_00545): lipopolysaccharide heptosyltransferase RfaC [K02841; EC 2.4.99.23]
  rfaF (QVH39_00550): ADP-heptose--LPS heptosyltransferase RfaF [K02843; EC 2.4.99.24]
  QVH39_00530: glycosyltransferase family 4 protein [K02844; EC 2.4.1.-]
  QVH39_00575: O-antigen ligase family protein [K02847; EC 2.4.99.26]
  rfaQ (QVH39_00535): putative lipopolysaccharide heptosyltransferase III [K02849; EC 2.4.99.25]
  QVH39_03530: peptidoglycan glycosyltransferase FtsI [K03587; EC 3.4.16.4]
  ftsI (QVH39_14115): peptidoglycan glycosyltransferase FtsI [K03587; EC 3.4.16.4]
  mtgA (QVH39_20680): monofunctional biosynthetic peptidoglycan transglycosylase [K03814; EC 2.4.99.28]
  QVH39_08790: NAD(P)/FAD-dependent oxidoreductase [K03885; EC 1.6.5.9]
  mrcB (QVH39_03865): bifunctional glycosyl transferase/transpeptidase [K05365; EC 2.4.99.28, 3.4.16.4]
  mrcA (QVH39_21520): peptidoglycan glycosyltransferase/peptidoglycan DD-transpeptidase MrcA [K05366; EC 2.4.99.28, 3.4.16.4]
  pbpC (QVH39_17285): peptidoglycan glycosyltransferase PbpC [K05367; EC 2.4.99.28]
  mrdA (QVH39_06040): peptidoglycan DD-transpeptidase MrdA [K05515; EC 3.4.16.4]
  dacA (QVH39_06025): D-alanyl-D-alanine carboxypeptidase DacA [K07258; EC 3.4.16.4]
  dacC (QVH39_07035): serine-type D-Ala-D-Ala carboxypeptidase [K07258; EC 3.4.16.4]
  dacD (QVH39_15075): serine-type D-Ala-D-Ala carboxypeptidase DacD [K07258; EC 3.4.16.4]
  dacB (QVH39_20545): serine-type D-Ala-D-Ala carboxypeptidase [K07259; EC 3.4.16.4, 3.4.21.-]
  QVH39_20425: SCP2 domain-containing protein [K24843]

The pathway described above: Metabolic pathways - Enterobacter pseudoroggenkampii
KEGG pathway epu01100

## Modules complete in this genome
  Valine/isoleucine biosynthesis, pyruvate => valine / 2-oxobutanoate => isoleucine (M00019)
  Serine biosynthesis, glycerate-3P => serine (M00020)
  Cysteine biosynthesis, serine => cysteine (M00021)
  Shikimate pathway, phosphoenolpyruvate + erythrose-4P => chorismate (M00022)
  Tryptophan biosynthesis, chorismate => tryptophan (M00023)
  Phenylalanine biosynthesis, chorismate => phenylpyruvate => phenylalanine (M00024)
  Tyrosine biosynthesis, chorismate => HPP => tyrosine (M00025)
  Riboflavin biosynthesis, plants and bacteria, GTP => riboflavin/FMN/FAD (M00125)
  Tetrahydrofolate biosynthesis, GTP => THF (M00126)
  Fumarate reductase, prokaryotes (M00150)
  C10-C20 isoprenoid biosynthesis, bacteria (M00364)
  Histidine biosynthesis, PRPP => histidine (M00026)
  Ornithine biosynthesis, glutamate => ornithine (M00028)
  Thiamine biosynthesis, prokaryotes, AIR (+ DXP/tyrosine) => TMP/TPP (M00127)
  De novo purine biosynthesis, PRPP + glutamine => IMP (M00048)
  Adenine ribonucleotide biosynthesis, IMP => ADP,ATP (M00049)
  Guanine ribonucleotide biosynthesis, IMP => GDP,GTP (M00050)
  De novo pyrimidine biosynthesis, glutamine (+ PRPP) => UMP (M00051)
  Pyrimidine ribonucleotide biosynthesis, UMP => UDP/UTP,CDP/CTP (M00052)
  Deoxyribonucleotide biosynthesis, ADP/GDP/CDP/UDP => dATP/dGTP/dCTP/dUTP (M00053)
  Methionine salvage pathway (M00034)
  beta-Oxidation, acyl-CoA synthesis (M00086)
  Polyamine biosynthesis, arginine => agmatine => putrescine => spermidine (M00133)
  GABA biosynthesis, prokaryotes, putrescine => GABA (M00136)
  KDO2-lipid A biosynthesis, Raetz pathway, LpxL-LpxM type (M00060)
  Glucuronate degradation, glucuronate => pyruvate + glyceraldehyde-3P (M00061)
  CMP-KDO biosynthesis, ribulose-5P => CMP-KDO (M00063)
  ADP-LDmanHep biosynthesis, sedoheptulose-7P => ADP-LDmanHep (M00064)
  Cytochrome bd ubiquinol oxidase (M00153)
  Cysteine biosynthesis, homocysteine + serine => cysteine (M00338)
  Histidine degradation, histidine => N-formiminoglutamate => glutamate (M00045)
  NADH:quinone oxidoreductase, prokaryotes (M00144)
  Succinate dehydrogenase, prokaryotes (M00149)
  Citrate cycle, first carbon oxidation, oxaloacetate => 2-oxoglutarate (M00010)
  Citrate cycle, second carbon oxidation, 2-oxoglutarate => oxaloacetate (M00011)
  Glyoxylate cycle (M00012)
  Glycolysis, core module involving three-carbon compounds (M00002)
  Gluconeogenesis, oxaloacetate => fructose-6P (M00003)
  Pentose phosphate pathway (Pentose phosphate cycle) (M00004)
  PRPP biosynthesis, ribose-5P => PRPP (M00005)
  Pentose phosphate pathway, oxidative phase, glucose-6P => ribulose-5P (M00006)
  Glycolysis (Embden-Meyerhof pathway), glucose => pyruvate (M00001)
  NAD biosynthesis, aspartate => quinolinate => NAD (M00115)
  Menaquinone biosynthesis, chorismate (+ polyprenyl-PP) => menaquinol (M00116)
  Ubiquinone biosynthesis, prokaryotes, chorismate (+ polyprenyl-PP) => ubiquinol (M00117)
  Glutathione biosynthesis, glutamate => glutathione (M00118)
  Pantothenate biosynthesis, valine/L-aspartate => pantothenate (M00119)
  Pentose phosphate pathway, non-oxidative phase, fructose-6P => ribose-5P (M00007)
  Entner-Doudoroff pathway, glucose-6P => glyceraldehyde-3P + pyruvate (M00008)
  Citrate cycle (TCA cycle, Krebs cycle) (M00009)
  Proline biosynthesis, glutamate => proline (M00015)
  Lysine biosynthesis, succinyl-DAP pathway, aspartate => lysine (M00016)
  Methionine biosynthesis, aspartate => homoserine => methionine (M00017)
  Threonine biosynthesis, aspartate => homoserine => threonine (M00018)
  Coenzyme A biosynthesis, pantothenate => CoA (M00120)
  Heme biosynthesis, plants and bacteria, glutamate => heme (M00121)
  Cobalamin biosynthesis, cobyrinate a,c-diamide => cobalamin (M00122)
  Biotin biosynthesis, pimeloyl-ACP/CoA => biotin (M00123)
  Pyridoxal phosphate biosynthesis, erythrose-4P => pyridoxal-P (M00124)
  C5 isoprenoid biosynthesis, non-mevalonate pathway (M00096)
  Assimilatory sulfate reduction, sulfate => H2S (M00176)
  Homoprotocatechuate degradation, homoprotocatechuate => 2-oxohept-3-enedioate (M00533)
  UDP-Glc biosynthesis, Glc => UDP-Glc (M00549)
  Ascorbate degradation, ascorbate => D-xylulose-5P (M00550)
  Galactonate degradation, De Ley-Doudoroff pathway, galactonate => glycerate-3P (M00552)
  Betaine biosynthesis, choline => betaine (M00555)
  Glycine cleavage system (M00621)
  Galactose degradation, Leloir pathway, galactose => alpha-D-glucose-1P (M00632)
  Und-P-alpha-L-Ara4N biosynthesis, UDP-Glc => UDP-L-Ara4FN => Und-P-alpha-L-Ara4N (M00761)
  Cytochrome o ubiquinol oxidase (M00417)
  Assimilatory nitrate reduction, nitrate => ammonia (M00531)
  UDP-Gal biosynthesis, Gal => UDP-Gal (M00554)
  Dissimilatory nitrate reduction, nitrate => ammonia (M00530)
  Trehalose biosynthesis, D-glucose-1P => trehalose (M00565)
  Isoleucine biosynthesis, threonine => 2-oxobutanoate => isoleucine (M00570)
  Pimeloyl-ACP biosynthesis, BioC-BioH pathway, malonyl-ACP => pimeloyl-ACP (M00572)
  Galacturonate degradation, bacteria, galacturonate => pyruvate + glyceraldehyde-3P (M00631)
  F-type ATPase, prokaryotes and chloroplasts (M00157)
  Phosphate acetyltransferase-acetate kinase pathway, acetyl-CoA => acetate (M00579)
  Leucine biosynthesis, 2-oxoisovalerate => 2-oxoisocaproate (M00432)
  Fatty acid biosynthesis, initiation (M00082)
  Fatty acid biosynthesis, elongation (M00083)
  CAM (Crassulacean acid metabolism), dark (M00168)
  Pyruvate oxidation, pyruvate => acetyl-CoA (M00307)
  beta-Oxidation (M00087)
  Phosphatidylethanolamine (PE) biosynthesis, PA => PS => PE (M00093)
  Arginine biosynthesis, ornithine => arginine (M00844)
  Siroheme biosynthesis, glutamyl-tRNA => siroheme (M00846)
  Glycogen degradation, glycogen => glucose-6P (M00855)
  Glycogen biosynthesis, glucose-1P => glycogen/starch (M00854)
  Arginine succinyltransferase pathway, arginine => glutamate (M00879)
  Lipoic acid biosynthesis, plants and bacteria, octanoyl-ACP => dihydrolipoyl-E2/H (M00881)
  Molybdenum cofactor biosynthesis, GTP => molybdenum cofactor (M00880)
  Phenylacetate degradation, phenylaxetate => acetyl-CoA/succinyl-CoA (M00878)
  Pyrimidine deoxyribonucleotide biosynthesis, UDP => dTTP (M00938)
  Pyrimidine degradation, uracil => 3-hydroxypropanoate (M00939)
  Proline degradation, proline => glutamate (M00970)
  UDP-GlcNAc biosynthesis, prokaryotes, Fru-6P => UDP-GlcNAc (M00909)
  Aerobactin biosynthesis, lysine => aerobactin (M00918)
  Thiamine salvage pathway, HMP/HET => TMP (M00899)
  Ubiquinone biosynthesis, O2-independent, prokaryotes, chorismate (+ polyprenyl-PP) => ubiquinol (M00989)
  UDP-MurNAc biosynthesis, Fru-6P => UDP-MurNAc (M00995)
  GDP-L-Fuc biosynthesis, GDP-Man => GDP-L-Fuc (M01016)
  PreQ1 biosynthesis, GTP => 7-Aminomethyl-7-deazaguanine (M00988)
  UDP-GlcA/GalA biosynthesis, UDP-Glc => UDP-GlcA => UDP-GalA (M00999)
  UDP-ManNAcA biosynthesis, UDP-GlcNAc => UDP-ManNAcA (M01014)
  dTDP-D-Fuc4NAc biosynthesis, Glc-1P => dTDP-D-Fuc4NAc (M01025)
  GDP-Man biosynthesis, Fru-6P => GDP-Man (M01000)
